One subsystem of GCF_022693575.1 (pascalaldo/bigg_models_data), a genome-scale metabolic model of an organism or community that the file does not name: 13 reactions and 26 genes.
The model file names no subsystems; reactions are grouped by the subsystem or pathway that their identifiers have in BiGG, VMH, KEGG or MetaCyc, so a group may be only a fragment of its pathway.

reaction | equation | compartment | EC | gene rule | PMID
Acetate kinase | Acetate + ATP <-> Acetyl phosphate + ADP | cytosol | 2.7.2.1, 2.7.2.15 | CLOINNGCF_022693575_00740 | -
Phosphotransacetylase | Acetyl-CoA + Phosphate <-> Acetyl phosphate + CoA | cytosol | 2.3.1.8 | CLOINNGCF_022693575_16620 | -
Lactate racemase | L-Lactate <-> D-Lactate | cytosol | 5.1.2.1 | CLOINNGCF_022693575_15305 | -
D-lactate dehydrogenase | D-Lactate + NAD+ <-> H+ + NADH + Pyruvate | cytosol | 1.1.1.28 | CLOINNGCF_022693575_07400 or CLOINNGCF_022693575_08450 | -
Pyruvate formate lyase | CoA + Pyruvate -> Acetyl-CoA + Formate | cytosol | 2.3.1.54 | CLOINNGCF_022693575_01560 or CLOINNGCF_022693575_01565 or CLOINNGCF_022693575_04140 or (CLOINNGCF_022693575_02690 and CLOINNGCF_022693575_03420) or (CLOINNGCF_022693575_02690 and CLOINNGCF_022693575_12740) or (CLOINNGCF_022693575_02695 and CLOINNGCF_022693575_12735) or (CLOINNGCF_022693575_06825 and CLOINNGCF_022693575_06830) | -
Acetaldehyde dehydrogenase (acetylating) | Acetaldehyde + CoA + NAD+ <-> Acetyl-CoA + H+ + NADH | cytosol | 1.2.1.10 | CLOINNGCF_022693575_10895 or CLOINNGCF_022693575_16150 | -
Sodium transport out via ABC system | ATP [cytosol] + H2O [cytosol] + Sodium [cytosol] -> ADP [cytosol] + H+ [cytosol] + Sodium [extracellular space] + Phosphate [cytosol] | several | 3.6.3.15, 3.6.3.7 | CLOINNGCF_022693575_08095 or (CLOINNGCF_022693575_04015 and CLOINNGCF_022693575_04020 and CLOINNGCF_022693575_04025) | -
Oxaloacetate decarboxylase | H+ + Oxaloacetate -> CO2 + Pyruvate | cytosol | 1.1.1.38, 1.1.1.40, 4.1.1.3 | CLOINNGCF_022693575_06035 | -
PANO | H2O + Methylglyoxal + NAD+ -> 2 H+ + NADH + Pyruvate | cytosol | - | CLOINNGCF_022693575_05625 | -
Alcohol dehydrogenase  reverse rxn  acetaldehyde   ethanol | Acetaldehyde + H+ + NADH <-> Ethanol + NAD+ | cytosol | 1.1.1.1, 1.1.1.71 | CLOINNGCF_022693575_16150 | -
Alcohol dehydrogenase (ethanol) | Ethanol + NAD+ <-> Acetaldehyde + H+ + NADH | cytosol | 1.1.1.1, 1.1.1.71 | CLOINNGCF_022693575_10895 | -
MLG | Reduced glutathione + H+ + Methylglyoxal -> S-lactoyl-glutathione | cytosol | - | CLOINNGCF_022693575_04965 or CLOINNGCF_022693575_13345 | -
SLGH | H2O + S-lactoyl-glutathione -> Reduced glutathione + 2 H+ + D-Lactate | cytosol | - | CLOINNGCF_022693575_18220 | -

Subsystem: Pyruvate metabolism